One subsystem of S5_Dataset_SDH_Coupling (fcentler/microbialSim), a genome-scale metabolic model of an organism or community that the file does not name: 10 reactions and 14 genes.

1. D-Glucitol:NAD+ 2-oxidoreductase, EC 1.1.1.14, 1.1.1.15
   NAD+ + D-Sorbitol <-> NADH + H+ + D-Fructose  (cytoplasm)
   Genes: Sfum_0770 or Sfum_2251 or Sfum_2463

2. ATP:D-fructose 6-phosphotransferase, EC 2.7.1.1, 2.7.1.4
   ATP + D-Fructose <-> ADP + H+ + beta-D-Fructose 6-phosphate  (cytoplasm)
   Genes: Sfum_0489

3. diphosphate:beta-D-fructose-6-phosphate 1-phosphotransferase, EC 2.7.1.90
   Diphosphate + beta-D-Fructose 6-phosphate <-> Orthophosphate + beta-D-Fructose 1,6-bisphosphate  (cytoplasm)
   Genes: Sfum_2958 or Sfum_3375

4. D-Mannose 6-phosphate 1,6-phosphomutase, EC 5.4.2.8
   D-Mannose 6-phosphate <-> D-Mannose 1-phosphate  (cytoplasm)
   Genes: Sfum_0481

5. GTP:alpha-D-mannose-1-phosphate guanylyltransferase, EC 2.7.7.13
   GTP + D-Mannose 1-phosphate <-> Diphosphate + GDP-mannose  (cytoplasm)
   Genes: Sfum_0531

6. GDP-D-mannose:NAD+ 6-oxidoreductase, EC 1.1.1.132
   H2O + 2 NAD+ + GDP-mannose <-> 2 NADH + 3 H+ + GDP-D-mannuronate  (cytoplasm)
   Genes: Sfum_3370

7. GDP:D-mannose-1-phosphate guanylyltransferase, EC 2.7.7.22
   Orthophosphate + GDP-mannose -> GDP + H+ + D-Mannose 1-phosphate  (cytoplasm)
   Genes: Sfum_3324

8. GDP-mannose 4,6-hydro-lyase (GDP-4-dehydro-6-deoxy-D-mannose-forming), EC 4.2.1.47
   GDP-mannose -> H2O + GDP-4-dehydro-6-deoxy-D-mannose  (cytoplasm)
   Genes: Sfum_3362

9. L-Fuculose-1-phosphate lactaldehyde-lyase, EC 4.1.2.17
   L-Fuculose 1-phosphate <-> Glycerone phosphate + (S)-Lactaldehyde  (cytoplasm)
   Genes: Sfum_2465

10. D-Fructose 1-phosphate D-glyceraldehyde-3-phosphate-lyase, EC 4.1.2.13
   D-Fructose 1-phosphate <-> Glycerone phosphate + D-Glyceraldehyde  (cytoplasm)
   Genes: Sfum_1469 or Sfum_3085

Genes: Sfum_0489, Sfum_0770, Sfum_2251, Sfum_2463, Sfum_3370, Sfum_3324, Sfum_0531, Sfum_3362, Sfum_0481, Sfum_2958, Sfum_3375, Sfum_2465, Sfum_1469, Sfum_3085

Subsystem: Fructose and mannose metabolism